# Cardiolipin Biosynthesis CL(a-13:0/19:0/i-22:0/i-22:0) (SMP0245427)

Organism: Homo sapiens
Category: Metabolite Pathway / Metabolic

## Summary
Cardiolipin (CL) is an important component of the inner mitochondrial membrane where it constitutes about 20% of the total lipid composition. It is essential for the optimal function of numerous enzymes that are involved in mitochondrial energy metabolism (Wikipedia). Cardiolipin biosynthesis occurs mainly in the mitochondria, but there also exists an alternative synthesis route for CDP-diacylglycerol that takes place in the endoplasmic reticulum. This second route may supplement this pathway. All membrane-localized enzymes are coloured dark green in the image. First, dihydroxyacetone phosphate (or glycerone phosphate) from glycolysis is used by the cytosolic enzyme glycerol-3-phosphate dehydrogenase [NAD(+)] to synthesize sn-glycerol 3-phosphate. Second, the mitochondrial outer membrane enzyme glycerol-3-phosphate acyltransferase esterifies an acyl-group to the sn-1 position of sn-glycerol 3-phosphate to form 1-acyl-sn-glycerol 3-phosphate (lysophosphatidic acid or LPA). Third, the enzyme 1-acyl-sn-glycerol-3-phosphate acyltransferase converts LPA into phosphatidic acid (PA or 1,2-diacyl-sn-glycerol 3-phosphate) by esterifying an acyl-group to the sn-2 position of the glycerol backbone. PA is then transferred to the inner mitochondrial membrane to continue cardiolipin synthesis. Fourth, magnesium-dependent phosphatidate cytidylyltransferase catalyzes the conversion of PA into CDP-diacylglycerol. Fifth, CDP-diacylglycerol--glycerol-3-phosphate 3-phosphatidyltransferase synthesizes phosphatidylglycerophosphate (PGP). Sixth, phosphatidylglycerophosphatase and protein-tyrosine phosphatase dephosphorylates PGP to form phosphatidylglycerol (PG). Last, cardiolipin synthase catalyzes the synthesis of cardiolipin by transferring a phosphatidyl group from a second CDP-diacylglycerol to PG. It requires a divalent metal cation cofactor.

## Reactions among these elements
1. Dihydroxyacetone phosphate + NADH => Glycerol 3-phosphate + NAD; enzyme: Glycerol-3-phosphate dehydrogenase [NAD(+)], cytoplasmic (GPD1)
2. Anteisotridecanoyl-CoA + Glycerol 3-phosphate => Coenzyme A + LysoPA(a-13:0/0:0); enzyme: Glycerol-3-phosphate acyltransferase (GPAM)

## Proteins
Glycerol-3-phosphate dehydrogenase [NAD(+)], cytoplasmic (GPD1, P21695); 1-Acyl-sn-glycerol-3-phosphate acyltransferase epsilon (AGPAT5, Q9NUQ2); Phosphatidate cytidylyltransferase 2 (CDS2, O95674); CDP-diacylglycerol--glycerol-3-phosphate 3-phosphatidyltransferase, mitochondrial (PGS1, Q32NB8); Phosphatidylglycerophosphatase and protein-tyrosine phosphatase 1 (PTPMT1, Q8WUK0); Cardiolipin synthase (CRLS1, Q9UJA2); Glycerol-3-phosphate acyltransferase

## Genes in the diagram
GPAM

## Metabolites
Anteisotridecanoyl-CoA; CDP-DG(i-22:0/i-22:0); Coenzyme A; Cytidine monophosphate; Cytidine triphosphate; Dihydroxyacetone phosphate; Glycerol 3-phosphate; Hydrogen Ion; LysoPA(a-13:0/0:0); NAD; NADH; Nonadecanoyl-CoA; PG(16:0/16:0); Phosphate; Pyrophosphate; Water

## References
PMID 16678169, PMID 21173190, PMID 22409430, PMID 16460752, PMID 24549054, PMID 7772607, PMID 14702039, PMID 17974005